Path2Models BMID000000141810: Novobiocin biosynthesis
Organism: Vesicomyosocius okutanii subsp. Calyptogena okutanii (strain HA)
2 reactions and 4 genes.
The model assigns no subsystems; reactions are grouped by the KEGG pathway of their KEGG reaction, so a group may be only a fragment of its pathway. Arrows are two-way because the pipeline did not curate directions.

1. L-tyrosine:2-oxoglutarate aminotransferase (MNXR32524_i), EC 2.6.1.1, 2.6.1.5, 2.6.1.57, 2.6.1.9
   2-oxoglutarate + L-tyrosine zwitterion ⇌ 3-(4-hydroxyphenyl)pyruvate + L-glutamate  (intracellular)
   Genes: COSY_0396 or COSY_0853

2. Prephenate:NAD+ oxidoreductase(decarboxylating) (MNXR4402_i), EC 1.3.1.12, 1.3.1.43, 1.3.1.52
   prephenate + NAD(+) ⇌ NADH(2-) + CO(2) + 3-(4-hydroxyphenyl)pyruvate  (intracellular)
   Genes: COSY_0577 or MetaCyc_GHZZ_576_MONOMER

Genes: COSY_0396, COSY_0853, COSY_0577, MetaCyc_GHZZ_576_MONOMER